471189.9 (emmamglass/ProbioticsAndWomensHealth): Glycine, serine and threonine metabolism
Organism: Gordonibacter pamelaeae
23 reactions and 27 genes.
The model file names no subsystems; reactions are grouped by the subsystem or pathway that their identifiers have in BiGG, VMH, KEGG or MetaCyc, so a group may be only a fragment of its pathway.
Identifiers like pcat:Pcatena_05720 are KEGG genes, often of other species, which seem to stand in for this genome's matching genes.

1. L-O-Phosphoserine phosphohydrolase, EC 3.1.3.3
   phosphoserine + H2O -> L-Serine + Phosphate  (cytosol)
   Genes: pcat:Pcatena_05720 or gpa:GPA_06850 or obj:EIO64_02585 or afg:AFULGI_00024080

2. Tryptophan Synthase, EC 4.2.1.20
   L-Serine + Indoleglycerol phosphate <-> H2O + L-Tryptophan + Glyceraldehyde3-phosphate  (cytosol)
   Genes: gpa:GPA_29360

3. 5,10-Methylenetetrahydrofolate:glycine hydroxymethyltransferase, EC 2.1.2.1
   L-Serine + Tetrahydrofolate <-> H2O + Glycine + 5-10-Methylenetetrahydrofolate  (cytosol)
   Genes: gpa:GPA_32680

4. Arginine-Glycine Transamidinase, EC 2.1.4.1
   Glycine + L-Arginine <-> Glycocyamine + Ornithine  (cytosol)
   Genes: gpa:GPA_26090

5. Rxn0-5234.M.Chlamyexp.L-Allo-Threonine, EC 4.1.2.48, 4.1.2.49, 4.1.2.5
   L-Allothreonine <-> Glycine + Acetaldehyde  (cytosol)
   Genes: gpa:GPA_25750

6. Threonine Aldolase, EC 4.1.2.5
   L-Threonine <-> Glycine + Acetaldehyde  (cytosol)
   Genes: gpa:GPA_25750

7. L-Serine Ammonia-Lyase, EC 4.2.1.13, 4.3.1.17, 4.3.1.19
   L-Serine -> NH3 + Pyruvate  (cytosol)
   Genes: ele:Elen_0952

8. ATP:L-homoserine O-phosphotransferase, EC 2.7.1.39
   L-Homoserine + ATP -> O-Phospho-L-homoserine + ADP + H+  (cytosol)
   Genes: gpa:GPA_06850

9. O-Phospho-L-homoserine phospho-lyase (adding water), EC 4.2.3.1, 4.2.99.2
   H2O + O-Phospho-L-homoserine -> L-Threonine + Phosphate  (cytosol)
   Genes: ele:Elen_0567

10. R09800, EC 3.5.4.44
   Ectoine + H2O <-> (2S)-2-acetamido-4-aminobutanoate  (cytosol)
   Genes: cdq:BOQ54_17555 or hadh:FRZ61_08310 or htq:FRZ44_08400

11. N2-acetyl-L-2,4-diaminobutanoate amidohydrolase, EC 3.5.1.-, 3.5.1.125
   H2O + (2S)-2-acetamido-4-aminobutanoate <-> Acetate + L-2,4-Diaminobutyrate  (cytosol)
   Genes: daa:AKL17_0185

12. L-2,4-diaminobutyrate:2-oxoglutarate 4-aminotransferase, EC 2.6.1.-, 2.6.1.76
   L-Glutamate + L-Aspartate4-semialdehyde <-> L-2,4-Diaminobutyrate + 2-Oxoglutarate  (cytosol)
   Genes: bps:BPSS1635 or thk:CCZ27_04215

13. 3Php Transaminase, EC 2.6.1.52
   2-Oxoglutarate + phosphoserine <-> L-Glutamate + 3-Phosphonooxypyruvate  (cytosol)
   Genes: gpa:GPA_02260

14. Phosphoglycerate Dehydrogenase, EC 1.1.1.95
   NAD + 3-Phosphoglycerate <-> 3-Phosphonooxypyruvate + NADH + H+  (cytosol)
   Genes: ele:Elen_1873 or gpa:GPA_02770

15. D-Glycerate Dehydrogenase, EC 1.1.1.26, 1.1.1.29, 1.1.1.81
   NAD + Glycerate <-> Hydroxypyruvate + NADH + H+  (cytosol)
   Genes: gpa:GPA_16850

16. Aspartate Kinase, EC 2.7.2.4
   ATP + L-Aspartate <-> ADP + 4-Phospho-L-aspartate  (cytosol)
   Genes: gpa:GPA_09120

17. Aspartate-Semialdehyde Dehydrogenase, EC 1.2.1.11
   4-Phospho-L-aspartate + NADPH + H+ <-> L-Aspartate4-semialdehyde + NADP + Phosphate  (cytosol)
   Genes: kci:CKCE_0405 or gpa:GPA_09110

18. Homoserine Dehydrogenase, EC 1.1.1.3
   NAD + L-Homoserine <-> NADH + H+ + L-Aspartate4-semialdehyde  (cytosol)
   Genes: eyy:EGYY_24150

19. Homoserine Dehydrogenase, EC 1.1.1.3
   NADP + L-Homoserine <-> NADPH + H+ + L-Aspartate4-semialdehyde  (cytosol)
   Genes: eyy:EGYY_24150

20. dihydrolipoylprotein:NAD+ oxidoreductase, EC 1.8.1.4
   Dihydrolipolprotein + NAD <-> Lipoylprotein + NADH + H+  (cytosol)
   Genes: pdt:Prede_1945

21. Betaine-Aldehyde Dehydrogenase, EC 1.2.1.8
   Betaine aldehyde + H2O + NAD <-> BET + NADH + 2 H+  (cytosol)
   Genes: star:G3545_24405

22. P-Cumic Alcohol:Nadp+ Oxidoreductase, EC 1.2.1.8
   H2O + NADP + Betaine aldehyde <-> NADPH + 2 H+ + BET  (cytosol)
   Genes: star:G3545_24405

23. Creatine amidinohydrolase, EC 3.5.3.3
   Creatine + H2O -> Sarcosine + Urea  (cytosol)
   Genes: mamo:A6B35_32655